# L-Threonine Degradation to Methylglyoxal (SMP0499721)

Organism: Prevotella copri
Category: Metabolite Pathway / Metabolic
Propagated by homology from SMP0002118

## Summary
L-threonine is degrade into methylglyoxal (pyruvaldehyde) by first reacting with a NDA dependent threonine dehydrogenase resulting in the release of a hydrogen ion, an NADH and a 2-amino-3-oxobutanoate. The latter compound reacts spontaneously with a hydrogen ion resulting in the release of a carbon dioxide and a aminoacetone. The aminoacetone in turn reacts with an oxygen and a water molecule through an aminoacetone oxidase resulting in the release of a hydrogen peroxide, ammonium and a methylglyoxal which can then be incorporated in the methylglyoxal degradation pathways.